One subsystem of Model Exported from COBRA Toolbox (emilpaulitz/PCM), a genome-scale metabolic model of an organism or community that the file does not name: 4 reactions and 8 genes.

- alpha-D-Glucose 6-phosphate <-> D-Fructose 6-phosphate in the chloroplast. alpha-D-Glucose 6-phosphate ketol-isomerase (EC 5.3.1.9), encoded by LOC117843611 or lcl_NC_048264.1_prot_XP_034580152.1_2732.
- Glutamine + D-Fructose 6-phosphate <-> Glutamate + H+, proton + D-Glucosamine 6-phosphate in the chloroplast. L-glutamine:D-fructose-6-phosphate isomerase (deaminating); (EC 2.6.1.16), encoded by Potri.019G054500. Evidence and GPR from Uniprot or BRENDA
- Uridine triphosphate + H+, proton + N-Acetyl-alpha-D-glucosamine 1-phosphate -> Diphosphate, Pyrophosphate + UDP-N-acetyl-alpha-D-glucosamine in the chloroplast. UTP:N-acetyl-alpha-D-glucosamine-1-phosphate uridylyltransferase (EC 2.7.7.23), encoded by Potri.001G159700 or Potri.003G074700 or Potri.002G077400 or Potri.005G183200. Evidence and GPR from Uniprot or BRENDA
- N-Acetyl-D-glucosamine 6-phosphate <-> N-Acetyl-alpha-D-glucosamine 1-phosphate in the chloroplast. N-acetyl-D-glucosamine 1-phosphate 1,6-phosphomutase (EC 5.4.2.3), encoded by Potri.001G146900. Evidence and GPR from Uniprot or BRENDA

Subsystem: MetaCyc:UDP-N-acetyl-D-glucosamine biosynthesis II